modelSCE_Insulin (edkerk/pcSecYeastSpecies): Reactions with no subsystem (part 87 of 132)
Organism: Saccharomyces cerevisiae S288C
21258 reactions and 874 genes.

17258. YOL020W_Post_translation_PSTA_sec_Ssa1_Ydj1_Snl1_complex
   H2O + ATP + YOL020W_translocate_1 → H+ + phosphate + ADP + YOL020W_translocate_2  (cytoplasm)

17259. YOL020W_Post_translation_PSTA_sec_SEC61SEC63C_complex
   YOL020W_translocate_2 → YOL020W_translocate_3  (cytoplasm)

17260. YOL049W folding into c (YOL049W_folding_c)
   YOL049W_peptide → YOL049W_folding  (cytoplasm)

17261. YOL049W Misfolding (YOL049W_misfold_c)
   YOL049W_folding → YOL049W_misfolding  (cytoplasm)

17262. YOL049W Misfolding (YOL049W_degradation_misfolding_c)
   YOL049W_misfolding → YOL049W_subunit  (cytoplasm)

17263. r_YOL049W_subunit_degradation
   638 H2O + 638 ATP + YOL049W_subunit → 638 H+ + 638 phosphate + 37 L-glutamate + 6 L-methionine + 25 L-alanine + 22 L-glutamine + 638 ADP + 30 L-aspartate + 26 L-glycine + 18 L-arginine + 29 L-asparagine + 42 L-serine + 3 L-cysteine + 4 L-histidine + 31 L-isoleucine + 21 L-proline + 26 L-threonine + 4 L-tryptophan + 25 L-tyrosine + 53 L-leucine + 42 L-lysine + 22 L-phenylalanine + 26 L-valine  (cytoplasm)

17264. YOL055C folding into c (YOL055C_folding_c)
   YOL055C_peptide → YOL055C_folding  (cytoplasm)

17265. YOL055C Misfolding (YOL055C_misfold_c)
   YOL055C_folding → YOL055C_misfolding  (cytoplasm)

17266. YOL055C Misfolding (YOL055C_degradation_misfolding_c)
   YOL055C_misfolding → YOL055C_subunit  (cytoplasm)

17267. r_YOL055C_subunit_degradation
   716 H2O + 716 ATP + YOL055C_subunit → 716 H+ + 716 phosphate + 44 L-glutamate + 11 L-methionine + 43 L-alanine + 14 L-glutamine + 716 ADP + 25 L-aspartate + 36 L-glycine + 14 L-arginine + 25 L-asparagine + 26 L-serine + 14 L-cysteine + 13 L-histidine + 35 L-isoleucine + 28 L-proline + 39 L-threonine + 6 L-tryptophan + 26 L-tyrosine + 48 L-leucine + 45 L-lysine + 17 L-phenylalanine + 43 L-valine  (cytoplasm)

17268. YOL058W folding into c (YOL058W_folding_c)
   YOL058W_peptide → YOL058W_folding  (cytoplasm)

17269. YOL058W Misfolding (YOL058W_misfold_c)
   YOL058W_folding → YOL058W_misfolding  (cytoplasm)

17270. YOL058W Misfolding (YOL058W_degradation_misfolding_c)
   YOL058W_misfolding → YOL058W_subunit  (cytoplasm)

17271. r_YOL058W_subunit_degradation
   546 H2O + 546 ATP + YOL058W_subunit → 546 H+ + 546 phosphate + 27 L-glutamate + 8 L-methionine + 32 L-alanine + 16 L-glutamine + 546 ADP + 32 L-aspartate + 27 L-glycine + 20 L-arginine + 13 L-asparagine + 22 L-serine + 9 L-cysteine + 3 L-histidine + 24 L-isoleucine + 21 L-proline + 27 L-threonine + 4 L-tryptophan + 17 L-tyrosine + 37 L-leucine + 33 L-lysine + 17 L-phenylalanine + 32 L-valine  (cytoplasm)

17272. YOL059W folding into c (YOL059W_folding_c)
   YOL059W_peptide → YOL059W_folding  (cytoplasm)

17273. YOL059W Misfolding (YOL059W_misfold_c)
   YOL059W_folding → YOL059W_misfolding  (cytoplasm)

17274. YOL059W Misfolding (YOL059W_degradation_misfolding_c)
   YOL059W_misfolding → YOL059W_subunit  (cytoplasm)

17275. r_YOL059W_subunit_degradation
   572 H2O + 572 ATP + YOL059W_subunit → 572 H+ + 572 phosphate + 30 L-glutamate + 9 L-methionine + 32 L-alanine + 18 L-glutamine + 572 ADP + 21 L-aspartate + 29 L-glycine + 21 L-arginine + 19 L-asparagine + 23 L-serine + 7 L-cysteine + 21 L-histidine + 31 L-isoleucine + 17 L-proline + 25 L-threonine + 5 L-tryptophan + 13 L-tyrosine + 44 L-leucine + 26 L-lysine + 16 L-phenylalanine + 34 L-valine  (cytoplasm)

17276. YOL061W folding into c (YOL061W_folding_c)
   YOL061W_peptide → YOL061W_folding  (cytoplasm)

17277. YOL061W Misfolding (YOL061W_misfold_c)
   YOL061W_folding → YOL061W_misfolding  (cytoplasm)

17278. YOL061W Misfolding (YOL061W_degradation_misfolding_c)
   YOL061W_misfolding → YOL061W_subunit  (cytoplasm)

17279. r_YOL061W_subunit_degradation
   644 H2O + 644 ATP + YOL061W_subunit → 644 H+ + 644 phosphate + 18 L-glutamate + 11 L-methionine + 37 L-alanine + 21 L-glutamine + 644 ADP + 29 L-aspartate + 32 L-glycine + 20 L-arginine + 23 L-asparagine + 57 L-serine + 7 L-cysteine + 11 L-histidine + 40 L-isoleucine + 27 L-proline + 37 L-threonine + 2 L-tryptophan + 12 L-tyrosine + 41 L-leucine + 26 L-lysine + 14 L-phenylalanine + 32 L-valine  (cytoplasm)

17280. YOL064C folding into c (YOL064C_folding_c)
   YOL064C_peptide → YOL064C_folding  (cytoplasm)

17281. YOL064C Misfolding (YOL064C_misfold_c)
   YOL064C_folding → YOL064C_misfolding  (cytoplasm)

17282. YOL064C Misfolding (YOL064C_degradation_misfolding_c)
   YOL064C_misfolding → YOL064C_subunit  (cytoplasm)

17283. r_YOL064C_subunit_degradation
   464 H2O + 464 ATP + YOL064C_subunit → 464 H+ + 464 phosphate + 19 L-glutamate + 4 L-methionine + 26 L-alanine + 12 L-glutamine + 464 ADP + 28 L-aspartate + 29 L-glycine + 14 L-arginine + 16 L-asparagine + 30 L-serine + 6 L-cysteine + 11 L-histidine + 25 L-isoleucine + 9 L-proline + 18 L-threonine + 3 L-tryptophan + 10 L-tyrosine + 35 L-leucine + 25 L-lysine + 13 L-phenylalanine + 25 L-valine  (cytoplasm)

17284. YOL065C_Post_translation_PSTA_sec_RAC_complex
   YOL065C_peptide → YOL065C_translocate_1  (cytoplasm)

17285. YOL065C_Post_translation_PSTA_sec_Ssa1_Ydj1_Snl1_complex
   H2O + ATP + YOL065C_translocate_1 → H+ + phosphate + ADP + YOL065C_translocate_2  (cytoplasm)

17286. YOL065C_Post_translation_PSTA_sec_SEC61SEC63C_complex
   YOL065C_translocate_2 → YOL065C_translocate_3  (cytoplasm)

17287. YOL066C folding into c (YOL066C_folding_c)
   YOL066C_peptide → YOL066C_folding  (cytoplasm)

17288. YOL066C Misfolding (YOL066C_misfold_c)
   YOL066C_folding → YOL066C_misfolding  (cytoplasm)

17289. YOL066C Misfolding (YOL066C_degradation_misfolding_c)
   YOL066C_misfolding → YOL066C_subunit  (cytoplasm)

17290. r_YOL066C_subunit_degradation
   768 H2O + 768 ATP + YOL066C_subunit → 768 H+ + 768 phosphate + 45 L-glutamate + 13 L-methionine + 31 L-alanine + 15 L-glutamine + 768 ADP + 40 L-aspartate + 37 L-glycine + 34 L-arginine + 32 L-asparagine + 32 L-serine + 13 L-cysteine + 18 L-histidine + 32 L-isoleucine + 37 L-proline + 39 L-threonine + 6 L-tryptophan + 24 L-tyrosine + 42 L-leucine + 42 L-lysine + 20 L-phenylalanine + 40 L-valine  (cytoplasm)

17291. YOL075C_Post_translation_PSTA_sec_RAC_complex
   YOL075C_peptide → YOL075C_translocate_1  (cytoplasm)

17292. YOL075C_Post_translation_PSTA_sec_Ssa1_Ydj1_Snl1_complex
   H2O + ATP + YOL075C_translocate_1 → H+ + phosphate + ADP + YOL075C_translocate_2  (cytoplasm)

17293. YOL075C_Post_translation_PSTA_sec_SEC61SEC63C_complex
   YOL075C_translocate_2 → YOL075C_translocate_3  (cytoplasm)

17294. YOL075C_ERNG_NG_OSTC_complex ER N-glycosylation (YOL075C_ERNG_NG_sec_OSTC_complex)
   9 Glucose(3)Mannose(9)GlucoseNAc(2)-PP-dolichol + YOL075C → 9 dolichyl phosphate + YOL075C_G3M9  (endoplasmic reticulum)

17295. YOL075C_ERNG_FLI_NG_Cwh41p_complex ER Glycan trimming I (YOL075C_ERNG_FLI_NG_sec_Cwh41p_complex)
   9 H2O + YOL075C_G3M9 → 9 D-glucose + YOL075C_G2M9  (endoplasmic reticulum)

17296. YOL075C_ERNG_FLII_NG_Rot2p_complex ER Glycan trimming II (YOL075C_ERNG_FLII_NG_sec_Rot2p_complex)
   9 H2O + YOL075C_G2M9 → 9 D-glucose + YOL075C_G1M9  (endoplasmic reticulum)

17297. YOL075C_ERNG_FLIII_NG_Rot2p_complex ER Glycan trimming III (YOL075C_ERNG_FLIII_NG_sec_Rot2p_complex)
   9 H2O + YOL075C_G1M9 → 9 D-glucose + YOL075C_M9  (endoplasmic reticulum)

17298. YOL075C_ERNG_FLIV_NG_Mns1p_complex ER demanosylation I (YOL075C_ERNG_FLIV_NG_sec_Mns1p_complex)
   9 H2O + YOL075C_M9 → 9 D-mannose + YOL075C_M8  (endoplasmic reticulum)

17299. YOL075C_M8_COPII_TransM_ERGL1B_sec_Sec12p_Sar1p_Sec23p_Sec24p_Bet1p_Bos1p_complex Pre budding complex forming for soluble proteins (YOL075C_COPII_TransM_ERGL1B_sec_Sec12p_Sar1p_Sec23p_Sec24p_Bet1p_Bos1p_complex)
   H2O + GTP + YOL075C_M8 → H+ + phosphate + GDP + YOL075C_M8_COP_coated  (endoplasmic reticulum)

17300. YOL075C M9 ERAD misfold sec Kar2p complex (YOL075C_misfold_ERAD_sec_Kar2p_complex)
   32 H2O + 32 ATP + YOL075C_M9 → 32 H+ + 32 phosphate + 32 ADP + YOL075C_M9_misf  (endoplasmic reticulum)

17301. YOL075C M9 ERAD2B (YOL075C_ERAD2B)
   YOL075C_M9_misf → YOL075C_M9_misf_G1  (endoplasmic reticulum)

17302. YOL075C_M9_ER demanosylation_s_ERAD3A_sec_Mns1p_complex (YOL075C_ERAD3A_sec_Mns1p_complex)
   9 H2O + YOL075C_M9_misf_G1 → 9 D-mannose + YOL075C_M9_misf_G2  (endoplasmic reticulum)

17303. YOL075C_M9_ERNG_FL_NG_Htm1p_Pdi1P complex ER demanosylation (YOL075C_ERAD4A_sec_Mnl1p_Pdi1p_complex)
   9 H2O + YOL075C_M9_misf_G2 → 9 D-mannose + YOL075C_M9_misf_G3  (endoplasmic reticulum)

17304. YOL075C M9 GPImisfoldII (YOL075C_ERAD5B)
   YOL075C_M9_misf_G3 → YOL075C_M9_misf_G4  (endoplasmic reticulum)

17305. YOL075C_M9_Survaliancecplx formation of misfoled protein_Yos9p_Hrd3p_Hrd1p_Usa1p_Der1p (YOL075C_ERADL_sec_Cue1p_Ubc6p_Ubc7p_Yos9p_Hrd1p_Hrd3p_Der1p_Usa1p_complex)
   YOL075C_M9_misf_G4 → YOL075C_M9_misf_G5  (endoplasmic reticulum)

17306. YOL075C M9 cycle accumulation (YOL075C_cycle_accumulation)
   YOL075C_M9_misf → YOL075C_M9_misf2  (endoplasmic reticulum)

17307. YOL075C M9 cycle accumulation sec acc kar2p complex (YOL075C_cycle_accumulation_sec_acc_Kar2p_complex)
   320 H2O + 320 ATP + YOL075C_M9_misf2 → 320 H+ + 320 phosphate + 320 ADP + YOL075C_M9_misfolding_acc  (endoplasmic reticulum)

17308. YOL086C folding into c (YOL086C_folding_c)
   YOL086C_peptide → YOL086C_folding  (cytoplasm)

17309. YOL086C Misfolding (YOL086C_misfold_c)
   YOL086C_folding → YOL086C_misfolding  (cytoplasm)

17310. YOL086C Misfolding (YOL086C_degradation_misfolding_c)
   YOL086C_misfolding → YOL086C_subunit  (cytoplasm)

17311. r_YOL086C_subunit_degradation
   452 H2O + 452 ATP + YOL086C_subunit → 452 H+ + 452 phosphate + 20 L-glutamate + 8 L-methionine + 35 L-alanine + 9 L-glutamine + 452 ADP + 16 L-aspartate + 44 L-glycine + 8 L-arginine + 11 L-asparagine + 21 L-serine + 8 L-cysteine + 10 L-histidine + 21 L-isoleucine + 13 L-proline + 14 L-threonine + 5 L-tryptophan + 14 L-tyrosine + 24 L-leucine + 24 L-lysine + 8 L-phenylalanine + 36 L-valine  (cytoplasm)

17312. YOL092W_Post_translation_PSTA_sec_RAC_complex
   YOL092W_peptide → YOL092W_translocate_1  (cytoplasm)

17313. YOL092W_Post_translation_PSTA_sec_Ssa1_Ydj1_Snl1_complex
   H2O + ATP + YOL092W_translocate_1 → H+ + phosphate + ADP + YOL092W_translocate_2  (cytoplasm)

17314. YOL092W_Post_translation_PSTA_sec_SEC61SEC63C_complex
   YOL092W_translocate_2 → YOL092W_translocate_3  (cytoplasm)

17315. YOL092W_ERNG_NG_OSTC_complex ER N-glycosylation (YOL092W_ERNG_NG_sec_OSTC_complex)
   3 Glucose(3)Mannose(9)GlucoseNAc(2)-PP-dolichol + YOL092W → 3 dolichyl phosphate + YOL092W_G3M9  (endoplasmic reticulum)

17316. YOL092W_ERNG_FLI_NG_Cwh41p_complex ER Glycan trimming I (YOL092W_ERNG_FLI_NG_sec_Cwh41p_complex)
   3 H2O + YOL092W_G3M9 → 3 D-glucose + YOL092W_G2M9  (endoplasmic reticulum)

17317. YOL092W_ERNG_FLII_NG_Rot2p_complex ER Glycan trimming II (YOL092W_ERNG_FLII_NG_sec_Rot2p_complex)
   3 H2O + YOL092W_G2M9 → 3 D-glucose + YOL092W_G1M9  (endoplasmic reticulum)

17318. YOL092W_ERNG_FLIII_NG_Rot2p_complex ER Glycan trimming III (YOL092W_ERNG_FLIII_NG_sec_Rot2p_complex)
   3 H2O + YOL092W_G1M9 → 3 D-glucose + YOL092W_M9  (endoplasmic reticulum)

17319. YOL092W_ERNG_FLIV_NG_Mns1p_complex ER demanosylation I (YOL092W_ERNG_FLIV_NG_sec_Mns1p_complex)
   3 H2O + YOL092W_M9 → 3 D-mannose + YOL092W_M8  (endoplasmic reticulum)

17320. YOL092W_M8_COPII_TransM_ERGL1B_sec_Sec12p_Sar1p_Sec23p_Sec24p_Bet1p_Bos1p_complex Pre budding complex forming for soluble proteins (YOL092W_COPII_TransM_ERGL1B_sec_Sec12p_Sar1p_Sec23p_Sec24p_Bet1p_Bos1p_complex)
   H2O + GTP + YOL092W_M8 → H+ + phosphate + GDP + YOL092W_M8_COP_coated  (endoplasmic reticulum)

17321. YOL092W M9 ERAD misfold sec Kar2p complex (YOL092W_misfold_ERAD_sec_Kar2p_complex)
   8 H2O + 8 ATP + YOL092W_M9 → 8 H+ + 8 phosphate + 8 ADP + YOL092W_M9_misf  (endoplasmic reticulum)

17322. YOL092W M9 ERAD2B (YOL092W_ERAD2B)
   YOL092W_M9_misf → YOL092W_M9_misf_G1  (endoplasmic reticulum)

17323. YOL092W_M9_ER demanosylation_s_ERAD3A_sec_Mns1p_complex (YOL092W_ERAD3A_sec_Mns1p_complex)
   3 H2O + YOL092W_M9_misf_G1 → 3 D-mannose + YOL092W_M9_misf_G2  (endoplasmic reticulum)

17324. YOL092W_M9_ERNG_FL_NG_Htm1p_Pdi1P complex ER demanosylation (YOL092W_ERAD4A_sec_Mnl1p_Pdi1p_complex)
   3 H2O + YOL092W_M9_misf_G2 → 3 D-mannose + YOL092W_M9_misf_G3  (endoplasmic reticulum)

17325. YOL092W M9 GPImisfoldII (YOL092W_ERAD5B)
   YOL092W_M9_misf_G3 → YOL092W_M9_misf_G4  (endoplasmic reticulum)

17326. YOL092W_M9_Survaliancecplx formation of misfoled protein_Yos9p_Hrd3p_Hrd1p_Usa1p_Der1p (YOL092W_ERADL_sec_Cue1p_Ubc6p_Ubc7p_Yos9p_Hrd1p_Hrd3p_Der1p_Usa1p_complex)
   YOL092W_M9_misf_G4 → YOL092W_M9_misf_G5  (endoplasmic reticulum)

17327. YOL092W M9 cycle accumulation (YOL092W_cycle_accumulation)
   YOL092W_M9_misf → YOL092W_M9_misf2  (endoplasmic reticulum)

17328. YOL092W M9 cycle accumulation sec acc kar2p complex (YOL092W_cycle_accumulation_sec_acc_Kar2p_complex)
   80 H2O + 80 ATP + YOL092W_M9_misf2 → 80 H+ + 80 phosphate + 80 ADP + YOL092W_M9_misfolding_acc  (endoplasmic reticulum)

17329. YOL097C folding into c (YOL097C_folding_c)
   YOL097C_peptide → YOL097C_folding  (cytoplasm)

17330. YOL097C Misfolding (YOL097C_misfold_c)
   YOL097C_folding → YOL097C_misfolding  (cytoplasm)

17331. YOL097C Misfolding (YOL097C_degradation_misfolding_c)
   YOL097C_misfolding → YOL097C_subunit  (cytoplasm)

17332. r_YOL097C_subunit_degradation
   561 H2O + 561 ATP + YOL097C_subunit → 561 H+ + 561 phosphate + 28 L-glutamate + 9 L-methionine + 22 L-alanine + 22 L-glutamine + 561 ADP + 35 L-aspartate + 25 L-glycine + 16 L-arginine + 11 L-asparagine + 24 L-serine + 6 L-cysteine + 9 L-histidine + 19 L-isoleucine + 21 L-proline + 27 L-threonine + 3 L-tryptophan + 12 L-tyrosine + 33 L-leucine + 44 L-lysine + 35 L-phenylalanine + 32 L-valine  (cytoplasm)

17333. YOL103W_Post_translation_PSTA_sec_RAC_complex
   YOL103W_peptide → YOL103W_translocate_1  (cytoplasm)

17334. YOL103W_Post_translation_PSTA_sec_Ssa1_Ydj1_Snl1_complex
   H2O + ATP + YOL103W_translocate_1 → H+ + phosphate + ADP + YOL103W_translocate_2  (cytoplasm)

17335. YOL103W_Post_translation_PSTA_sec_SEC61SEC63C_complex
   YOL103W_translocate_2 → YOL103W_translocate_3  (cytoplasm)

17336. YOL103W_ERNG_NG_OSTC_complex ER N-glycosylation (YOL103W_ERNG_NG_sec_OSTC_complex)
   Glucose(3)Mannose(9)GlucoseNAc(2)-PP-dolichol + YOL103W → dolichyl phosphate + YOL103W_G3M9  (endoplasmic reticulum)

17337. YOL103W_ERNG_FLI_NG_Cwh41p_complex ER Glycan trimming I (YOL103W_ERNG_FLI_NG_sec_Cwh41p_complex)
   H2O + YOL103W_G3M9 → D-glucose + YOL103W_G2M9  (endoplasmic reticulum)

17338. YOL103W_ERNG_FLII_NG_Rot2p_complex ER Glycan trimming II (YOL103W_ERNG_FLII_NG_sec_Rot2p_complex)
   H2O + YOL103W_G2M9 → D-glucose + YOL103W_G1M9  (endoplasmic reticulum)

17339. YOL103W_ERNG_FLIII_NG_Rot2p_complex ER Glycan trimming III (YOL103W_ERNG_FLIII_NG_sec_Rot2p_complex)
   H2O + YOL103W_G1M9 → D-glucose + YOL103W_M9  (endoplasmic reticulum)

17340. YOL103W_ERNG_FLIV_NG_Mns1p_complex ER demanosylation I (YOL103W_ERNG_FLIV_NG_sec_Mns1p_complex)
   H2O + YOL103W_M9 → D-mannose + YOL103W_M8  (endoplasmic reticulum)

17341. YOL103W_M8_COPII_TransM_ERGL1B_sec_Sec12p_Sar1p_Sec23p_Sec24p_Bet1p_Bos1p_complex Pre budding complex forming for soluble proteins (YOL103W_COPII_TransM_ERGL1B_sec_Sec12p_Sar1p_Sec23p_Sec24p_Bet1p_Bos1p_complex)
   H2O + GTP + YOL103W_M8 → H+ + phosphate + GDP + YOL103W_M8_COP_coated  (endoplasmic reticulum)

17342. YOL103W M9 ERAD misfold sec Kar2p complex (YOL103W_misfold_ERAD_sec_Kar2p_complex)
   15 H2O + 15 ATP + YOL103W_M9 → 15 H+ + 15 phosphate + 15 ADP + YOL103W_M9_misf  (endoplasmic reticulum)

17343. YOL103W M9 ERAD2B (YOL103W_ERAD2B)
   YOL103W_M9_misf → YOL103W_M9_misf_G1  (endoplasmic reticulum)

17344. YOL103W_M9_ER demanosylation_s_ERAD3A_sec_Mns1p_complex (YOL103W_ERAD3A_sec_Mns1p_complex)
   H2O + YOL103W_M9_misf_G1 → D-mannose + YOL103W_M9_misf_G2  (endoplasmic reticulum)

17345. YOL103W_M9_ERNG_FL_NG_Htm1p_Pdi1P complex ER demanosylation (YOL103W_ERAD4A_sec_Mnl1p_Pdi1p_complex)
   H2O + YOL103W_M9_misf_G2 → D-mannose + YOL103W_M9_misf_G3  (endoplasmic reticulum)

17346. YOL103W M9 GPImisfoldII (YOL103W_ERAD5B)
   YOL103W_M9_misf_G3 → YOL103W_M9_misf_G4  (endoplasmic reticulum)

17347. YOL103W_M9_Survaliancecplx formation of misfoled protein_Yos9p_Hrd3p_Hrd1p_Usa1p_Der1p (YOL103W_ERADL_sec_Cue1p_Ubc6p_Ubc7p_Yos9p_Hrd1p_Hrd3p_Der1p_Usa1p_complex)
   YOL103W_M9_misf_G4 → YOL103W_M9_misf_G5  (endoplasmic reticulum)

17348. YOL103W M9 cycle accumulation (YOL103W_cycle_accumulation)
   YOL103W_M9_misf → YOL103W_M9_misf2  (endoplasmic reticulum)

17349. YOL103W M9 cycle accumulation sec acc kar2p complex (YOL103W_cycle_accumulation_sec_acc_Kar2p_complex)
   150 H2O + 150 ATP + YOL103W_M9_misf2 → 150 H+ + 150 phosphate + 150 ADP + YOL103W_M9_misfolding_acc  (endoplasmic reticulum)

17350. YOL122C_Post_translation_PSTA_sec_RAC_complex
   YOL122C_peptide → YOL122C_translocate_1  (cytoplasm)

17351. YOL122C_Post_translation_PSTA_sec_Ssa1_Ydj1_Snl1_complex
   H2O + ATP + YOL122C_translocate_1 → H+ + phosphate + ADP + YOL122C_translocate_2  (cytoplasm)

17352. YOL122C_Post_translation_PSTA_sec_SEC61SEC63C_complex
   YOL122C_translocate_2 → YOL122C_translocate_3  (cytoplasm)

17353. YOL126C folding into c (YOL126C_folding_c)
   YOL126C_peptide → YOL126C_folding  (cytoplasm)

17354. YOL126C Misfolding (YOL126C_misfold_c)
   YOL126C_folding → YOL126C_misfolding  (cytoplasm)

17355. YOL126C Misfolding (YOL126C_degradation_misfolding_c)
   YOL126C_misfolding → YOL126C_subunit  (cytoplasm)

17356. r_YOL126C_subunit_degradation
   490 H2O + 490 ATP + YOL126C_subunit → 490 H+ + 490 phosphate + 14 L-glutamate + 10 L-methionine + 24 L-alanine + 16 L-glutamine + 490 ADP + 20 L-aspartate + 28 L-glycine + 14 L-arginine + 24 L-asparagine + 37 L-serine + 5 L-cysteine + 11 L-histidine + 33 L-isoleucine + 20 L-proline + 14 L-threonine + 10 L-tyrosine + 38 L-leucine + 17 L-lysine + 9 L-phenylalanine + 34 L-valine  (cytoplasm)

17357. YOL130W_Post_translation_PSTA_sec_RAC_complex
   YOL130W_peptide → YOL130W_translocate_1  (cytoplasm)

17358. YOL130W_Post_translation_PSTA_sec_Ssa1_Ydj1_Snl1_complex
   H2O + ATP + YOL130W_translocate_1 → H+ + phosphate + ADP + YOL130W_translocate_2  (cytoplasm)

17359. YOL130W_Post_translation_PSTA_sec_SEC61SEC63C_complex
   YOL130W_translocate_2 → YOL130W_translocate_3  (cytoplasm)

17360. YOL136C folding into c (YOL136C_folding_c)
   YOL136C_peptide → YOL136C_folding  (cytoplasm)

17361. YOL136C Misfolding (YOL136C_misfold_c)
   YOL136C_folding → YOL136C_misfolding  (cytoplasm)

17362. YOL136C Misfolding (YOL136C_degradation_misfolding_c)
   YOL136C_misfolding → YOL136C_subunit  (cytoplasm)

17363. r_YOL136C_subunit_degradation
   516 H2O + 516 ATP + YOL136C_subunit → 516 H+ + 516 phosphate + 23 L-glutamate + 5 L-methionine + 13 L-alanine + 12 L-glutamine + 516 ADP + 26 L-aspartate + 14 L-glycine + 14 L-arginine + 36 L-asparagine + 48 L-serine + 8 L-cysteine + 12 L-histidine + 29 L-isoleucine + 13 L-proline + 24 L-threonine + 15 L-tyrosine + 36 L-leucine + 22 L-lysine + 32 L-phenylalanine + 16 L-valine  (cytoplasm)

17364. YOL151W folding into c (YOL151W_folding_c)
   YOL151W_peptide → YOL151W_folding  (cytoplasm)

17365. YOL151W Misfolding (YOL151W_misfold_c)
   YOL151W_folding → YOL151W_misfolding  (cytoplasm)

17366. YOL151W Misfolding (YOL151W_degradation_misfolding_c)
   YOL151W_misfolding → YOL151W_subunit  (cytoplasm)

17367. r_YOL151W_subunit_degradation
   444 H2O + 444 ATP + YOL151W_subunit → 444 H+ + 444 phosphate + 24 L-glutamate + 7 L-methionine + 26 L-alanine + 9 L-glutamine + 444 ADP + 25 L-aspartate + 19 L-glycine + 10 L-arginine + 18 L-asparagine + 25 L-serine + 4 L-cysteine + 9 L-histidine + 19 L-isoleucine + 13 L-proline + 15 L-threonine + 3 L-tryptophan + 6 L-tyrosine + 29 L-leucine + 32 L-lysine + 22 L-phenylalanine + 28 L-valine  (cytoplasm)

17368. YOL152W_Post_translation_PSTA_sec_RAC_complex
   YOL152W_peptide → YOL152W_translocate_1  (cytoplasm)

17369. YOL152W_Post_translation_PSTA_sec_Ssa1_Ydj1_Snl1_complex
   H2O + ATP + YOL152W_translocate_1 → H+ + phosphate + ADP + YOL152W_translocate_2  (cytoplasm)

17370. YOL152W_Post_translation_PSTA_sec_SEC61SEC63C_complex
   YOL152W_translocate_2 → YOL152W_translocate_3  (cytoplasm)

17371. YOL156W_Post_translation_PSTA_sec_RAC_complex
   YOL156W_peptide → YOL156W_translocate_1  (cytoplasm)

17372. YOL156W_Post_translation_PSTA_sec_Ssa1_Ydj1_Snl1_complex
   H2O + ATP + YOL156W_translocate_1 → H+ + phosphate + ADP + YOL156W_translocate_2  (cytoplasm)

17373. YOL156W_Post_translation_PSTA_sec_SEC61SEC63C_complex
   YOL156W_translocate_2 → YOL156W_translocate_3  (cytoplasm)

17374. YOL156W_ERNG_NG_OSTC_complex ER N-glycosylation (YOL156W_ERNG_NG_sec_OSTC_complex)
   2 Glucose(3)Mannose(9)GlucoseNAc(2)-PP-dolichol + YOL156W → 2 dolichyl phosphate + YOL156W_G3M9  (endoplasmic reticulum)

17375. YOL156W_ERNG_FLI_NG_Cwh41p_complex ER Glycan trimming I (YOL156W_ERNG_FLI_NG_sec_Cwh41p_complex)
   2 H2O + YOL156W_G3M9 → 2 D-glucose + YOL156W_G2M9  (endoplasmic reticulum)

17376. YOL156W_ERNG_FLII_NG_Rot2p_complex ER Glycan trimming II (YOL156W_ERNG_FLII_NG_sec_Rot2p_complex)
   2 H2O + YOL156W_G2M9 → 2 D-glucose + YOL156W_G1M9  (endoplasmic reticulum)

17377. YOL156W_ERNG_FLIII_NG_Rot2p_complex ER Glycan trimming III (YOL156W_ERNG_FLIII_NG_sec_Rot2p_complex)
   2 H2O + YOL156W_G1M9 → 2 D-glucose + YOL156W_M9  (endoplasmic reticulum)

17378. YOL156W_ERNG_FLIV_NG_Mns1p_complex ER demanosylation I (YOL156W_ERNG_FLIV_NG_sec_Mns1p_complex)
   2 H2O + YOL156W_M9 → 2 D-mannose + YOL156W_M8  (endoplasmic reticulum)

17379. YOL156W_M8_COPII_TransM_ERGL1B_sec_Sec12p_Sar1p_Sec23p_Sec24p_Bet1p_Bos1p_complex Pre budding complex forming for soluble proteins (YOL156W_COPII_TransM_ERGL1B_sec_Sec12p_Sar1p_Sec23p_Sec24p_Bet1p_Bos1p_complex)
   H2O + GTP + YOL156W_M8 → H+ + phosphate + GDP + YOL156W_M8_COP_coated  (endoplasmic reticulum)

17380. YOL156W M9 ERAD misfold sec Kar2p complex (YOL156W_misfold_ERAD_sec_Kar2p_complex)
   14 H2O + 14 ATP + YOL156W_M9 → 14 H+ + 14 phosphate + 14 ADP + YOL156W_M9_misf  (endoplasmic reticulum)

17381. YOL156W M9 ERAD2B (YOL156W_ERAD2B)
   YOL156W_M9_misf → YOL156W_M9_misf_G1  (endoplasmic reticulum)

17382. YOL156W_M9_ER demanosylation_s_ERAD3A_sec_Mns1p_complex (YOL156W_ERAD3A_sec_Mns1p_complex)
   2 H2O + YOL156W_M9_misf_G1 → 2 D-mannose + YOL156W_M9_misf_G2  (endoplasmic reticulum)

17383. YOL156W_M9_ERNG_FL_NG_Htm1p_Pdi1P complex ER demanosylation (YOL156W_ERAD4A_sec_Mnl1p_Pdi1p_complex)
   2 H2O + YOL156W_M9_misf_G2 → 2 D-mannose + YOL156W_M9_misf_G3  (endoplasmic reticulum)

17384. YOL156W M9 GPImisfoldII (YOL156W_ERAD5B)
   YOL156W_M9_misf_G3 → YOL156W_M9_misf_G4  (endoplasmic reticulum)

17385. YOL156W_M9_Survaliancecplx formation of misfoled protein_Yos9p_Hrd3p_Hrd1p_Usa1p_Der1p (YOL156W_ERADL_sec_Cue1p_Ubc6p_Ubc7p_Yos9p_Hrd1p_Hrd3p_Der1p_Usa1p_complex)
   YOL156W_M9_misf_G4 → YOL156W_M9_misf_G5  (endoplasmic reticulum)

17386. YOL156W M9 cycle accumulation (YOL156W_cycle_accumulation)
   YOL156W_M9_misf → YOL156W_M9_misf2  (endoplasmic reticulum)

17387. YOL156W M9 cycle accumulation sec acc kar2p complex (YOL156W_cycle_accumulation_sec_acc_Kar2p_complex)
   140 H2O + 140 ATP + YOL156W_M9_misf2 → 140 H+ + 140 phosphate + 140 ADP + YOL156W_M9_misfolding_acc  (endoplasmic reticulum)

17388. YOL157C folding into c (YOL157C_folding_c)
   YOL157C_peptide → YOL157C_folding  (cytoplasm)

17389. YOL157C Misfolding (YOL157C_misfold_c)
   YOL157C_folding → YOL157C_misfolding  (cytoplasm)

17390. YOL157C Misfolding (YOL157C_degradation_misfolding_c)
   YOL157C_misfolding → YOL157C_subunit  (cytoplasm)

17391. r_YOL157C_subunit_degradation
   765 H2O + 765 ATP + YOL157C_subunit → 765 H+ + 765 phosphate + 50 L-glutamate + 11 L-methionine + 30 L-alanine + 12 L-glutamine + 765 ADP + 42 L-aspartate + 33 L-glycine + 29 L-arginine + 36 L-asparagine + 50 L-serine + 5 L-cysteine + 14 L-histidine + 34 L-isoleucine + 31 L-proline + 28 L-threonine + 20 L-tryptophan + 27 L-tyrosine + 37 L-leucine + 44 L-lysine + 36 L-phenylalanine + 21 L-valine  (cytoplasm)

17392. YOL165C folding into c (YOL165C_folding_c)
   YOL165C_peptide → YOL165C_folding  (cytoplasm)

17393. YOL165C Misfolding (YOL165C_misfold_c)
   YOL165C_folding → YOL165C_misfolding  (cytoplasm)

17394. YOL165C Misfolding (YOL165C_degradation_misfolding_c)
   YOL165C_misfolding → YOL165C_subunit  (cytoplasm)

17395. r_YOL165C_subunit_degradation
   185 H2O + 185 ATP + YOL165C_subunit → 185 H+ + 185 phosphate + 13 L-glutamate + 5 L-methionine + 14 L-alanine + 3 L-glutamine + 185 ADP + 6 L-aspartate + 11 L-glycine + 6 L-arginine + 9 L-asparagine + 9 L-serine + L-cysteine + 2 L-histidine + 11 L-isoleucine + 5 L-proline + 7 L-threonine + L-tryptophan + 3 L-tyrosine + 8 L-leucine + 12 L-lysine + 7 L-phenylalanine + 11 L-valine  (cytoplasm)

17396. YOR002W_Post_translation_PSTA_sec_RAC_complex
   YOR002W_peptide → YOR002W_translocate_1  (cytoplasm)

17397. YOR002W_Post_translation_PSTA_sec_Ssa1_Ydj1_Snl1_complex
   H2O + ATP + YOR002W_translocate_1 → H+ + phosphate + ADP + YOR002W_translocate_2  (cytoplasm)

17398. YOR002W_Post_translation_PSTA_sec_SEC61SEC63C_complex
   YOR002W_translocate_2 → YOR002W_translocate_3  (cytoplasm)

17399. YOR011W_Post_translation_PSTA_sec_RAC_complex
   YOR011W_peptide → YOR011W_translocate_1  (cytoplasm)

17400. YOR011W_Post_translation_PSTA_sec_Ssa1_Ydj1_Snl1_complex
   H2O + ATP + YOR011W_translocate_1 → H+ + phosphate + ADP + YOR011W_translocate_2  (cytoplasm)

17401. YOR011W_Post_translation_PSTA_sec_SEC61SEC63C_complex
   YOR011W_translocate_2 → YOR011W_translocate_3  (cytoplasm)

17402. YOR025W folding into c (YOR025W_folding_c)
   YOR025W_peptide → YOR025W_folding  (cytoplasm)

17403. YOR025W Misfolding (YOR025W_misfold_c)
   YOR025W_folding → YOR025W_misfolding  (cytoplasm)

17404. YOR025W Misfolding (YOR025W_degradation_misfolding_c)
   YOR025W_misfolding → YOR025W_subunit  (cytoplasm)

17405. r_YOR025W_subunit_degradation
   581 H2O + 581 ATP + YOR025W_subunit → 581 H+ + 581 phosphate + 21 L-glutamate + 7 L-methionine + 15 L-alanine + 19 L-glutamine + 581 ADP + 31 L-aspartate + 27 L-glycine + 29 L-arginine + 22 L-asparagine + 43 L-serine + 12 L-cysteine + 9 L-histidine + 36 L-isoleucine + 20 L-proline + 26 L-threonine + 6 L-tryptophan + 7 L-tyrosine + 49 L-leucine + 39 L-lysine + 15 L-phenylalanine + 15 L-valine  (cytoplasm)

17406. YOR054C folding into c (YOR054C_folding_c)
   YOR054C_peptide → YOR054C_folding  (cytoplasm)

17407. YOR054C Misfolding (YOR054C_misfold_c)
   YOR054C_folding → YOR054C_misfolding  (cytoplasm)

17408. YOR054C Misfolding (YOR054C_degradation_misfolding_c)
   YOR054C_misfolding → YOR054C_subunit  (cytoplasm)

17409. r_YOR054C_subunit_degradation
   876 H2O + 876 ATP + YOR054C_subunit → 876 H+ + 876 phosphate + 42 L-glutamate + 18 L-methionine + 35 L-alanine + 20 L-glutamine + 876 ADP + 85 L-aspartate + 42 L-glycine + 24 L-arginine + 48 L-asparagine + 77 L-serine + 2 L-cysteine + 11 L-histidine + 34 L-isoleucine + 35 L-proline + 47 L-threonine + 6 L-tryptophan + 5 L-tyrosine + 40 L-leucine + 49 L-lysine + 19 L-phenylalanine + 36 L-valine  (cytoplasm)

17410. YOR067C_Post_translation_PSTA_sec_RAC_complex
   YOR067C_peptide → YOR067C_translocate_1  (cytoplasm)

17411. YOR067C_Post_translation_PSTA_sec_Ssa1_Ydj1_Snl1_complex
   H2O + ATP + YOR067C_translocate_1 → H+ + phosphate + ADP + YOR067C_translocate_2  (cytoplasm)

17412. YOR067C_Post_translation_PSTA_sec_SEC61SEC63C_complex
   YOR067C_translocate_2 → YOR067C_translocate_3  (cytoplasm)

17413. YOR071C_Post_translation_PSTA_sec_RAC_complex
   YOR071C_peptide → YOR071C_translocate_1  (cytoplasm)

17414. YOR071C_Post_translation_PSTA_sec_Ssa1_Ydj1_Snl1_complex
   H2O + ATP + YOR071C_translocate_1 → H+ + phosphate + ADP + YOR071C_translocate_2  (cytoplasm)

17415. YOR071C_Post_translation_PSTA_sec_SEC61SEC63C_complex
   YOR071C_translocate_2 → YOR071C_translocate_3  (cytoplasm)

17416. YOR081C_Post_translation_PSTA_sec_RAC_complex
   YOR081C_peptide → YOR081C_translocate_1  (cytoplasm)

17417. YOR081C_Post_translation_PSTA_sec_Ssa1_Ydj1_Snl1_complex
   H2O + ATP + YOR081C_translocate_1 → H+ + phosphate + ADP + YOR081C_translocate_2  (cytoplasm)

17418. YOR081C_Post_translation_PSTA_sec_SEC61SEC63C_complex
   YOR081C_translocate_2 → YOR081C_translocate_3  (cytoplasm)

17419. YOR081C_ERNG_NG_OSTC_complex ER N-glycosylation (YOR081C_ERNG_NG_sec_OSTC_complex)
   10 Glucose(3)Mannose(9)GlucoseNAc(2)-PP-dolichol + YOR081C → 10 dolichyl phosphate + YOR081C_G3M9  (endoplasmic reticulum)

17420. YOR081C_ERNG_FLI_NG_Cwh41p_complex ER Glycan trimming I (YOR081C_ERNG_FLI_NG_sec_Cwh41p_complex)
   10 H2O + YOR081C_G3M9 → 10 D-glucose + YOR081C_G2M9  (endoplasmic reticulum)

17421. YOR081C_ERNG_FLII_NG_Rot2p_complex ER Glycan trimming II (YOR081C_ERNG_FLII_NG_sec_Rot2p_complex)
   10 H2O + YOR081C_G2M9 → 10 D-glucose + YOR081C_G1M9  (endoplasmic reticulum)

17422. YOR081C_ERNG_FLIII_NG_Rot2p_complex ER Glycan trimming III (YOR081C_ERNG_FLIII_NG_sec_Rot2p_complex)
   10 H2O + YOR081C_G1M9 → 10 D-glucose + YOR081C_M9  (endoplasmic reticulum)

17423. YOR081C_ERNG_FLIV_NG_Mns1p_complex ER demanosylation I (YOR081C_ERNG_FLIV_NG_sec_Mns1p_complex)
   10 H2O + YOR081C_M9 → 10 D-mannose + YOR081C_M8  (endoplasmic reticulum)

17424. YOR081C_M8_COPII_TransM_ERGL1B_sec_Sec12p_Sar1p_Sec23p_Sec24p_Bet1p_Bos1p_complex Pre budding complex forming for soluble proteins (YOR081C_COPII_TransM_ERGL1B_sec_Sec12p_Sar1p_Sec23p_Sec24p_Bet1p_Bos1p_complex)
   H2O + GTP + YOR081C_M8 → H+ + phosphate + GDP + YOR081C_M8_COP_coated  (endoplasmic reticulum)

17425. YOR081C M9 ERAD misfold sec Kar2p complex (YOR081C_misfold_ERAD_sec_Kar2p_complex)
   19 H2O + 19 ATP + YOR081C_M9 → 19 H+ + 19 phosphate + 19 ADP + YOR081C_M9_misf  (endoplasmic reticulum)

17426. YOR081C M9 ERAD2B (YOR081C_ERAD2B)
   YOR081C_M9_misf → YOR081C_M9_misf_G1  (endoplasmic reticulum)

17427. YOR081C_M9_ER demanosylation_s_ERAD3A_sec_Mns1p_complex (YOR081C_ERAD3A_sec_Mns1p_complex)
   10 H2O + YOR081C_M9_misf_G1 → 10 D-mannose + YOR081C_M9_misf_G2  (endoplasmic reticulum)

17428. YOR081C_M9_ERNG_FL_NG_Htm1p_Pdi1P complex ER demanosylation (YOR081C_ERAD4A_sec_Mnl1p_Pdi1p_complex)
   10 H2O + YOR081C_M9_misf_G2 → 10 D-mannose + YOR081C_M9_misf_G3  (endoplasmic reticulum)

17429. YOR081C M9 GPImisfoldII (YOR081C_ERAD5B)
   YOR081C_M9_misf_G3 → YOR081C_M9_misf_G4  (endoplasmic reticulum)

17430. YOR081C_M9_Survaliancecplx formation of misfoled protein_Yos9p_Hrd3p_Hrd1p_Usa1p_Der1p (YOR081C_ERADL_sec_Cue1p_Ubc6p_Ubc7p_Yos9p_Hrd1p_Hrd3p_Der1p_Usa1p_complex)
   YOR081C_M9_misf_G4 → YOR081C_M9_misf_G5  (endoplasmic reticulum)

17431. YOR081C M9 cycle accumulation (YOR081C_cycle_accumulation)
   YOR081C_M9_misf → YOR081C_M9_misf2  (endoplasmic reticulum)

17432. YOR081C M9 cycle accumulation sec acc kar2p complex (YOR081C_cycle_accumulation_sec_acc_Kar2p_complex)
   190 H2O + 190 ATP + YOR081C_M9_misf2 → 190 H+ + 190 phosphate + 190 ADP + YOR081C_M9_misfolding_acc  (endoplasmic reticulum)

17433. YOR099W signal peptide recognition (YOR099W_co_translation_TC_sec_SRPC_complex)
   YOR099W_peptide → YOR099W_translocate_1  (cytoplasm)

17434. YOR099W signal peptide recognition (YOR099W_co_translation_TC_sec_SRC_complex)
   YOR099W_translocate_1 → YOR099W_translocate_2  (cytoplasm)

17435. Biding of YOR099W-SRPC-SRC to the translocator SEC61C SRCPC and SRC dissociation (YOR099W_co_translation_TC_sec_SEC61C_complex)
   2 H2O + 2 GTP + YOR099W_translocate_2 → H+ + 2 phosphate + 2 GDP + YOR099W_translocate_3  (cytoplasm)

17436. Biding of YOR099W-SRPC-SRC to the translocator SEC61C alternative SRCPC and SRC dissociation (YOR099W_co_translation_TC_sec_SSH1C_complex)
   2 H2O + 2 GTP + YOR099W_translocate_2 → H+ + 2 phosphate + 2 GDP + YOR099W_translocate_3  (cytoplasm)

17437. YOR099W_ERNG_NG_OSTC_complex ER N-glycosylation (YOR099W_ERNG_NG_sec_OSTC_complex)
   Glucose(3)Mannose(9)GlucoseNAc(2)-PP-dolichol + YOR099W → dolichyl phosphate + YOR099W_G3M9  (endoplasmic reticulum)

17438. YOR099W_ERNG_FLI_NG_Cwh41p_complex ER Glycan trimming I (YOR099W_ERNG_FLI_NG_sec_Cwh41p_complex)
   H2O + YOR099W_G3M9 → D-glucose + YOR099W_G2M9  (endoplasmic reticulum)

17439. YOR099W_ERNG_FLII_NG_Rot2p_complex ER Glycan trimming II (YOR099W_ERNG_FLII_NG_sec_Rot2p_complex)
   H2O + YOR099W_G2M9 → D-glucose + YOR099W_G1M9  (endoplasmic reticulum)

17440. YOR099W_ERNG_FLIII_NG_Rot2p_complex ER Glycan trimming III (YOR099W_ERNG_FLIII_NG_sec_Rot2p_complex)
   H2O + YOR099W_G1M9 → D-glucose + YOR099W_M9  (endoplasmic reticulum)

17441. YOR099W_ERNG_FLIV_NG_Mns1p_complex ER demanosylation I (YOR099W_ERNG_FLIV_NG_sec_Mns1p_complex)
   H2O + YOR099W_M9 → D-mannose + YOR099W_M8  (endoplasmic reticulum)

17442. YOR099W_M8_COPII_TransM_ERGL1B_sec_Sec12p_Sar1p_Sec23p_Sec24p_Bet1p_Bos1p_complex Pre budding complex forming for soluble proteins (YOR099W_COPII_TransM_ERGL1B_sec_Sec12p_Sar1p_Sec23p_Sec24p_Bet1p_Bos1p_complex)
   H2O + GTP + YOR099W_M8 → H+ + phosphate + GDP + YOR099W_M8_COP_coated  (endoplasmic reticulum)

17443. YOR099W M9 ERAD misfold sec Kar2p complex (YOR099W_misfold_ERAD_sec_Kar2p_complex)
   10 H2O + 10 ATP + YOR099W_M9 → 10 H+ + 10 phosphate + 10 ADP + YOR099W_M9_misf  (endoplasmic reticulum)

17444. YOR099W M9 ERAD2B (YOR099W_ERAD2B)
   YOR099W_M9_misf → YOR099W_M9_misf_G1  (endoplasmic reticulum)

17445. YOR099W_M9_ER demanosylation_s_ERAD3A_sec_Mns1p_complex (YOR099W_ERAD3A_sec_Mns1p_complex)
   H2O + YOR099W_M9_misf_G1 → D-mannose + YOR099W_M9_misf_G2  (endoplasmic reticulum)

17446. YOR099W_M9_ERNG_FL_NG_Htm1p_Pdi1P complex ER demanosylation (YOR099W_ERAD4A_sec_Mnl1p_Pdi1p_complex)
   H2O + YOR099W_M9_misf_G2 → D-mannose + YOR099W_M9_misf_G3  (endoplasmic reticulum)

17447. YOR099W M9 GPImisfoldII (YOR099W_ERAD5B)
   YOR099W_M9_misf_G3 → YOR099W_M9_misf_G4  (endoplasmic reticulum)

17448. YOR099W_M9_Survaliancecplx formation of misfoled protein_Yos9p_Hrd3p_Hrd1p_Usa1p_Der1p (YOR099W_ERADL_sec_Cue1p_Ubc6p_Ubc7p_Yos9p_Hrd1p_Hrd3p_Der1p_Usa1p_complex)
   YOR099W_M9_misf_G4 → YOR099W_M9_misf_G5  (endoplasmic reticulum)

17449. YOR099W M9 cycle accumulation (YOR099W_cycle_accumulation)
   YOR099W_M9_misf → YOR099W_M9_misf2  (endoplasmic reticulum)

17450. YOR099W M9 cycle accumulation sec acc kar2p complex (YOR099W_cycle_accumulation_sec_acc_Kar2p_complex)
   100 H2O + 100 ATP + YOR099W_M9_misf2 → 100 H+ + 100 phosphate + 100 ADP + YOR099W_M9_misfolding_acc  (endoplasmic reticulum)

17451. YOR109W folding into c (YOR109W_folding_c)
   YOR109W_peptide → YOR109W_folding  (cytoplasm)

17452. YOR109W Misfolding (YOR109W_misfold_c)
   YOR109W_folding → YOR109W_misfolding  (cytoplasm)

17453. YOR109W Misfolding (YOR109W_degradation_misfolding_c)
   YOR109W_misfolding → YOR109W_subunit  (cytoplasm)

17454. r_YOR109W_subunit_degradation
   1439 H2O + 1439 ATP + YOR109W_subunit → 1439 H+ + 1439 phosphate + 67 L-glutamate + 18 L-methionine + 60 L-alanine + 44 L-glutamine + 1439 ADP + 66 L-aspartate + 55 L-glycine + 47 L-arginine + 53 L-asparagine + 121 L-serine + 9 L-cysteine + 21 L-histidine + 65 L-isoleucine + 57 L-proline + 70 L-threonine + 10 L-tryptophan + 42 L-tyrosine + 106 L-leucine + 83 L-lysine + 56 L-phenylalanine + 58 L-valine  (cytoplasm)

17455. YOR120W folding into c (YOR120W_folding_c)
   YOR120W_peptide → YOR120W_folding  (cytoplasm)

17456. YOR120W Misfolding (YOR120W_misfold_c)
   YOR120W_folding → YOR120W_misfolding  (cytoplasm)

17457. YOR120W Misfolding (YOR120W_degradation_misfolding_c)
   YOR120W_misfolding → YOR120W_subunit  (cytoplasm)

17458. r_YOR120W_subunit_degradation
   405 H2O + 405 ATP + YOR120W_subunit → 405 H+ + 405 phosphate + 19 L-glutamate + 4 L-methionine + 20 L-alanine + 13 L-glutamine + 405 ADP + 18 L-aspartate + 16 L-glycine + 10 L-arginine + 19 L-asparagine + 18 L-serine + 2 L-cysteine + 9 L-histidine + 22 L-isoleucine + 19 L-proline + 19 L-threonine + 7 L-tryptophan + 8 L-tyrosine + 30 L-leucine + 28 L-lysine + 8 L-phenylalanine + 24 L-valine  (cytoplasm)

17459. YOR126C folding into c (YOR126C_folding_c)
   YOR126C_peptide → YOR126C_folding  (cytoplasm)

17460. YOR126C Misfolding (YOR126C_misfold_c)
   YOR126C_folding → YOR126C_misfolding  (cytoplasm)

17461. YOR126C Misfolding (YOR126C_degradation_misfolding_c)
   YOR126C_misfolding → YOR126C_subunit  (cytoplasm)

17462. r_YOR126C_subunit_degradation
   309 H2O + 309 ATP + YOR126C_subunit → 309 H+ + 309 phosphate + 18 L-glutamate + 8 L-methionine + 17 L-alanine + 10 L-glutamine + 309 ADP + 16 L-aspartate + 16 L-glycine + 9 L-arginine + 11 L-asparagine + 12 L-serine + L-cysteine + 5 L-histidine + 18 L-isoleucine + 10 L-proline + 8 L-threonine + 4 L-tryptophan + 11 L-tyrosine + 23 L-leucine + 19 L-lysine + 14 L-phenylalanine + 9 L-valine  (cytoplasm)

17463. YOR128C folding into c (YOR128C_folding_c)
   YOR128C_peptide → YOR128C_folding  (cytoplasm)

17464. YOR128C Misfolding (YOR128C_misfold_c)
   YOR128C_folding → YOR128C_misfolding  (cytoplasm)

17465. YOR128C Misfolding (YOR128C_degradation_misfolding_c)
   YOR128C_misfolding → YOR128C_subunit  (cytoplasm)

17466. r_YOR128C_subunit_degradation
   742 H2O + 742 ATP + YOR128C_subunit → 742 H+ + 742 phosphate + 37 L-glutamate + 17 L-methionine + 48 L-alanine + 15 L-glutamine + 742 ADP + 25 L-aspartate + 36 L-glycine + 22 L-arginine + 27 L-asparagine + 39 L-serine + 9 L-cysteine + 14 L-histidine + 44 L-isoleucine + 32 L-proline + 31 L-threonine + L-tryptophan + 16 L-tyrosine + 56 L-leucine + 39 L-lysine + 15 L-phenylalanine + 49 L-valine  (cytoplasm)

17467. YOR143C folding into c (YOR143C_folding_c)
   YOR143C_peptide → YOR143C_folding  (cytoplasm)

17468. YOR143C Misfolding (YOR143C_misfold_c)
   YOR143C_folding → YOR143C_misfolding  (cytoplasm)

17469. YOR143C Misfolding (YOR143C_degradation_misfolding_c)
   YOR143C_misfolding → YOR143C_subunit  (cytoplasm)